AGORA2 Acinetobacter baumannii ABNIH26: Alanine and aspartate metabolism
Organism: Acinetobacter baumannii ABNIH26
10 reactions and 19 genes.

- L-alanine ⇌ D-alanine in the cytosol. Alanine Racemase (EC 5.1.1.1), encoded by 1224166.3.165.peg or 1224166.3.3047.peg.
- 2 D-alanine + ATP → ADP + D-Alanyl-D-alanine + H+ + phosphate in the cytosol. D-alanine--D-alanine ligase (EC 6.3.2.4), no gene assigned.
- D-alanine + FAD + H2O → FADH2 + Ammonium + Pyruvate in the cytosol. D-Amino acid dehydrogenase (EC 1.4.99.1), encoded by ABNIH26_RS20575 or ABNIH26_RS24410.
- 2-methyl-3-oxopropanoate + L-alanine ⇌ (S)-3-aminoisobutyric acid + Pyruvate in the cytosol. ala-L[c]:3-oxopropanoate aminotransferase (EC 2.6.1.18), encoded by ABNIH26_RS34775.
- N(omega)-(L-Arginino)succinate ⇌ L-arginine + Fumarate in the cytosol. Argininosuccinate Lyase (EC 4.3.2.1), encoded by 1224166.3.2720_25.peg or 1224166.3.523_26.peg.
- L-aspartate + ATP + L-citrulline → AMP + N(omega)-(L-Arginino)succinate + H+ + Diphosphate in the cytosol. Argininosuccinate Synthase (EC 6.3.4.5), encoded by 1224166.3.1794_23.peg.
- L-aspartate + ATP + L-glutamine + H2O → AMP + L-asparagine + L-glutamate + H+ + Diphosphate in the cytosol. Asparagine Synthase (Glutamine-Hydrolysing) (EC 6.3.5.4), encoded by ABNIH26_RS21505.
- L-asparagine + H2O → L-aspartate + Ammonium in the cytosol. L-Asparagine Amidohydrolase / Cyanoamino Acid Metabolism / Nitrogen Metabolism Ec:3.5.1.1 Ec:3.5.1.38, encoded by 1224166.3.1439_15.peg or 1224166.3.677_16.peg.
- L-aspartate → Fumarate + Ammonium in the cytosol. L-aspartase (EC 4.3.1.1), encoded by ABNIH26_RS25725.
- 2-Oxoglutarate + L-aspartate ⇌ L-glutamate + Oxaloacetate in the cytosol. Aspartate Transaminase (EC 2.6.1.1), encoded by 1224166.3.1473.peg or 1224166.3.1488.peg or 1224166.3.2932.peg or 1224166.3.32.peg or 1224166.3.3322.peg or 1224166.3.3387.peg or 1224166.3.893.peg.

Genes: 1224166.3.165.peg, 1224166.3.3047.peg, 1224166.3.2720_25.peg, 1224166.3.523_26.peg, 1224166.3.1794_23.peg, ABNIH26_RS21505, ABNIH26_RS25725, 1224166.3.1473.peg, 1224166.3.1488.peg, 1224166.3.2932.peg, 1224166.3.32.peg, 1224166.3.3322.peg, 1224166.3.3387.peg, 1224166.3.893.peg, ABNIH26_RS20575, ABNIH26_RS24410, ABNIH26_RS34775, 1224166.3.1439_15.peg, 1224166.3.677_16.peg